Pentose and Glucuronate Interconversions in Klebsiella pneumoniae strain KP12782
Subsystem of iYL1228 strain model KP12782, a genome-scale metabolic model of Klebsiella pneumoniae strain KP12782. It holds 6 reactions and 6 genes.

- D-Mannonate + NAD+ <=> D-Fructuronate + H+ + NADH in the cytosol. Mannonate oxidoreductase (EC 1.1.1.57), encoded by ydfI.
- H+ [extracellular space] + Ribitol [extracellular space] => H+ [cytosol] + Ribitol [cytosol]. Ribitol transport in via proton symporter, encoded by KPN_02548.
- NAD+ + Ribitol <=> H+ + NADH + D-Ribulose in the cytosol. Ribitol dehydrogenase (EC 1.1.1.56), encoded by KPN_02546.
- ATP C10H12N5O13P3 + D-Ribulose => ADP C10H12N5O10P2 + H+ + D-Ribulose 5-phosphate in the cytosol. D-ribulokinase (D-ribulose) (EC 2.7.1.16, 2.7.1.47), encoded by KPN_02547.
- D-Arabitol [extracellular space] + H+ [extracellular space] => D-Arabitol [cytosol] + H+ [cytosol]. D-arabinitol transport in via proton symporter, encoded by KPN_02541.
- D-Arabitol + NAD+ <=> H+ + NADH + D-Xylulose in the cytosol. D-arabitol dehydrogenase (EC 1.1.1.11), encoded by KPN_02543.

Genes: KPN_02543, ydfI, KPN_02547, KPN_02546, KPN_02548, KPN_02541